One subsystem of 1338.85 (emmamglass/Bacterial_Pathogens_GENRE_Database), a genome-scale metabolic model of Streptococcus intermedius: 6 reactions and 6 genes.
The model file names no subsystems; reactions are grouped by the subsystem or pathway that their identifiers have in BiGG, VMH, KEGG or MetaCyc, so a group may be only a fragment of its pathway.
Gene identifiers with a prefix, such as saga:M5M_08075, appear to be sequence matches in KEGG and can belong to other species.

1. 2-Dehydro-3-deoxy-D-gluconate:NAD+ 5-oxidoreductase, EC 1.1.1.125, 1.1.1.127
   2-keto-3-deoxygluconate + NAD <=> 2,5-Diketo-3-deoxy-D-gluconate + NADH + H+  (cytosol)
   Genes: saga:M5M_08075

2. Ribulose Phosphate 3 Epimerase, EC 5.-.-.-, 5.1.3.1, 5.1.3.22
   L-ribulose-5-phosphate <=> L-Xylulose 5-phosphate  (cytosol)
   Genes: sie:SCIM_1482

3. L-ribulose-5-phosphate 4-epimerase, EC 5.1.3.4
   L-ribulose-5-phosphate <=> D-Xylulose5-phosphate  (cytosol)
   Genes: sib:SIR_1653

4. GALU, EC 2.7.7.9
   UTP + Glucose-1-phosphate <=> PPi + UDP-glucose  (cytosol)
   Genes: sib:SIR_1692

5. 3-dehydro-L-gulonate-6-phosphate carboxy-lyase, EC 4.1.1.85
   3-keto-L-gulonate-6-phosphate + H+ => CO2 + L-Xylulose 5-phosphate  (cytosol)
   Genes: sie:SCIM_1483

6. D-xylose:NADP+ 1-oxidoreductase, EC 1.1.1.179
   NADP + beta-D-Xylose <=> D-Xylonolactone + NADPH + H+  (cytosol)
   Genes: pkb:B4V02_20495

Subsystem: Pentose and glucuronate interconversions